AGORA2 Escherichia coli KTE60: Xenobiotics metabolism
Organism: Escherichia coli KTE60
34 reactions and 41 genes.

1. 2-Aryl-2-methylmalonate carboxy-lyase
   2-Aryl-2-methylmalonate + H+ <=> 2-Arylpropionate + CO2  (cytosol)
   Genes: WP_001283506.1 or A1SS_RS18270

2. alcophosphamide:NAD+ oxidoreductase
   Aldophosphamide + H+ + NADH <=> Alcophosphamide + NAD+  (cytosol)
   Genes: A1SS_RS03005 or A1SS_RS08745 or WP_000234746.1 or WP_001528388.1 or A1SS_RS10630 or A1SS_RS12395 or A1SS_RS07320 or WP_000737369.1 or A1SS_RS04050 or A1SS_RS21610

3. 2-carboxybenzaldehyde dehydrogenase
   H2O + NAD+ + o-Formylbenzoic acid <=> 2 H+ + NADH + Phthalate  (cytosol)
   Genes: WP_001289179.1 or WP_000799949.1 or A1SS_RS13190

4. Cyclohexylamine:oxygen oxidoreductase (deaminating)
   Cyclohexylamine + H2O + O2 => Cyclohexanone + Hydrogen peroxide + Ammonium  (cytosol)
   Genes: WP_001094473.1 or A1SS_RS17405

5. cis-3-Chloro-2-propene-1-ol:NAD+ oxidoreductase
   cis-3-Chloro-2-propene-1-ol + NAD+ <=> cis-3-Chloroallyl aldehyde + H+ + NADH  (cytosol)
   Genes: WP_000234746.1 or A1SS_RS03005 or A1SS_RS08745 or WP_001528388.1 or WP_000737369.1 or A1SS_RS07320 or A1SS_RS10630 or A1SS_RS12395 or A1SS_RS21610 or A1SS_RS04050

6. Cephalosporin-C acetylhdrolase
   Cephalosporin C + H2O <=> Acetate + Deacetylcephalosporin C + H+  (cytosol)
   Genes: WP_001557657.1

7. Malonyl-CoA:3,4-dichloroaniline N-malonyltransferase
   3,4-Dichloroaniline + Malonyl-CoA <=> N-(3,4-Dichlorophenyl)-malonamate + CoA  (cytosol)
   Genes: A1SS_RS03075 or WP_000187876.1

8. Dichloromethane chloride-lyase (chloride-hydrolysing)
   Dichloromethane + H2O <=> 2 Hydrochloric Acid + formaldehyde  (cytosol)
   Genes: A1SS_RS11260 or A1SS_RS15045 or WP_001557654.1

9. formaldehyde:NAD+ oxidoreductase (mycothiol-formylating)
   formaldehyde + Mycothiol + NAD+ <=> H+ + NADH + S-Formylmycothiol  (cytosol)
   Genes: WP_001289179.1 or WP_000799949.1 or A1SS_RS13190

10. 5,6-dihydro-5-fluorouracil amidohydrolase
   5,6-Dihydro-5-fluorouracil + H2O <=> alpha-Fluoro-beta-ureidopropionic acid + H+  (cytosol)
   Genes: A1SS_RS00245 or A1SS_RS22180

11. 5-deoxy-5-fluorocytidine aminohydrolase
   5-Deoxy-5-fluorocytidine + H2O + H+ <=> 5-Deoxy-5-fluorouridine + Ammonium  (cytosol)
   Genes: A1SS_RS07880

12. N-Formimino-L-aspartate iminohydrolase
   H2O + N-Formimino-L-aspartate <=> N-Formyl-L-aspartate + Ammonium  (cytosol)
   Genes: A1SS_RS07945

13. ATP:5-fluorodeoxyuridine 5-phosphotransferase
   5-Fluorodeoxyuridine + ATP <=> 5-Fluorodeoxyuridine monophosphate + ADP  (cytosol)
   Genes: WP_001173653.1

14. ATP:5-fluorouridine 5-phosphotransferase
   5-Fluorouridine + ATP <=> 5-Fluorouridine monophosphate + ADP  (cytosol)
   Genes: A1SS_RS16490 or WP_000808349.1

15. 5-fluorouridine monophosphate:diphosphate phospho-alpha-D-ribosyl-transferase
   5-Fluorouracil + H+ + 5-Phospho-alpha-D-ribose 1-diphosphate <=> 5-Fluorouridine monophosphate + Diphosphate  (cytosol)
   Genes: A1SS_RS18515 or WP_001557581.1

16. ATP:guanidinoethyyl-methyl-phosphate phosphotransferase
   ATP + Guanidinoethyl methyl phosphate <=> ADP + H+ + N-Phosphoguanidinoethyl methyl phosphate  (cytosol)
   Genes: WP_001296288.1 or A1SS_RS17760

17. 4-Hydroxybenzoylformate carboxy-lyase
   4-Hydroxybenzoylformate + H+ <=> 4-Hydroxybenzaldehyde (iJN746) + CO2  (cytosol)
   Genes: A1SS_RS0124695

18. Trichloroethanol:NAD+ Oxidoreductase, EC 1.1.1.1
   Chloral Hydrate + H+ + NADH => Trichloroethanol + H2O + NAD+  (cytosol)
   Genes: A1SS_RS04050 or A1SS_RS21610 or A1SS_RS12395 or A1SS_RS10630 or A1SS_RS07320 or WP_000737369.1 or WP_001528388.1 or A1SS_RS08745 or A1SS_RS03005 or WP_000234746.1

19. 4-Hydroxymethylsalicylaldehyde: NAD+ Oxidoreductase
   2-Hydroxy-4-hydroxymethyl-benzaldehyde + H2O + NAD+ <=> 4-Hydroxymethylsalicylate + 2 H+ + NADH  (cytosol)
   Genes: A1SS_RS13190 or WP_001289179.1 or WP_000799949.1

20. 1-Hydroxy-2-naphthaldehyde: NAD+ Oxidoreductase
   1-Hydroxy-2-naphthaldehyde + H2O + NAD+ <=> 1-Hydroxy-2-naphthoate + 2 H+ + NADH  (cytosol)
   Genes: A1SS_RS13190 or WP_000799949.1 or WP_001289179.1

21. 2-hydroxy-6-oxocyclohexane-1-carbonyl-CoA hydrolase (decyclizing)
   6-Oxo-2-hydroxycyclohexane-1-carboxyl-CoA + H2O <=> 3-Hydroxypimelyl-CoA + H+  (cytosol)
   Genes: A1SS_RS19265 or A1SS_RS08670

22. 4-hydroxy-5-phenyltetrahydro-1,3-oxazin-2-one:NAD+ oxidoreductase
   4-Hydroxy-5-phenyltetrahydro-1,3-oxazin-2-one + NAD+ <=> 5-Phenyl-1,3-oxazinane-2,4-dione + H+ + NADH  (cytosol)
   Genes: WP_000234746.1 or A1SS_RS08745 or A1SS_RS03005 or WP_001528388.1 or WP_000737369.1 or A1SS_RS07320 or A1SS_RS12395 or A1SS_RS10630 or A1SS_RS21610 or A1SS_RS04050

23. 3-Isopropylbut-3-enoyl-CoA thioesterase
   3-Isopropylbut-3-enoyl-CoA + H2O <=> 3-Isopropylbut-3-enoic acid + CoA + 2 H+  (cytosol)
   Genes: A1SS_RS08670 or A1SS_RS19265

24. 2-Ketocyclohexane-1-carboxyl-CoA Hydrolase
   2-Oxocyclohexane-1-carbonyl-CoA + H2O <=> 2 H+ + Pimeloyl-CoA  (cytosol)
   Genes: A1SS_RS08670 or A1SS_RS19265

25. ATP:5-methyldeoxycytidine-5-phosphate phosphotransferase
   ATP + Deoxy-5-methylcytidylate <=> 5-Methyldeoxycytidine diphosphate + ADP  (cytosol)
   Genes: WP_000224573.1

26. 3-Methylsalicylaldehyde: NAD+ Oxidoreductase
   H2O + 2-Hydroxy-3-methylbenzaldehyde + NAD+ <=> 3-Methylsalicylate + 2 H+ + NADH  (cytosol)
   Genes: WP_000799949.1 or WP_001289179.1 or A1SS_RS13190

27. 1-Naphthaldehyde: NAD+ Oxidoreductase
   1-Naphthaldehyde + H2O + NAD+ <=> alpha-Naphthoic acid + 2 H+ + NADH  (cytosol)
   Genes: WP_001289179.1 or WP_000799949.1 or A1SS_RS13190

28. 2-Naphthaldehyde: NAD+ Oxidoreductase
   2-Naphthaldehyde + H2O + NAD+ <=> beta-Naphthoic acid + 2 H+ + NADH  (cytosol)
   Genes: A1SS_RS13190 or WP_000799949.1 or WP_001289179.1

29. Penicillin hydrolase
   H2O + Penicillin <=> H+ + Penicilloic acid  (cytosol)
   Genes: A1SS_RS00245 or A1SS_RS22180

30. Penicillin G Hydrolase
   H2O + Penicillin G => Benzylpenicilloic acid + H+  (cytosol)
   Genes: A1SS_RS22180 or A1SS_RS00245

31. 2-phenyl-1,3-propanediol monocarbamate:NAD+ oxidoreductase
   2-Phenyl-1,3-propanediol monocarbamate + NAD+ <=> 3-Carbamoyl-2-phenylpropionaldehyde + H+ + NADH  (cytosol)
   Genes: A1SS_RS10630 or A1SS_RS12395 or WP_000737369.1 or A1SS_RS07320 or A1SS_RS04050 or A1SS_RS21610 or A1SS_RS03005 or A1SS_RS08745 or WP_000234746.1 or WP_001528388.1

32. trans-3-Chloro-2-propene-1-ol:NAD+ oxidoreductase
   NAD+ + trans-3-Chloro-2-propene-1-ol <=> H+ + NADH + trans-3-Chloroallyl aldehyde  (cytosol)
   Genes: WP_001528388.1 or WP_000234746.1 or A1SS_RS08745 or A1SS_RS03005 or A1SS_RS21610 or A1SS_RS04050 or A1SS_RS07320 or WP_000737369.1 or A1SS_RS12395 or A1SS_RS10630

33. 6-thioinosine 5-monophosphate:NAD+ oxidoreductase
   6-Thioinosine 5-monophosphate + H2O + NAD+ <=> 6-Thioxanthine 5-monophosphate + H+ + NADH  (cytosol)
   Genes: WP_001296289.1

34. ATP:viomycin O-phosphotransferase
   ATP + Viomycin <=> ADP + H+ + O-Phosphoviomycin  (cytosol)
   Genes: WP_000002907.1 or A1SS_RS22840

Genes: WP_001283506.1, A1SS_RS18270, A1SS_RS03005, A1SS_RS08745, WP_000234746.1, WP_001528388.1, A1SS_RS10630, A1SS_RS12395, A1SS_RS07320, WP_000737369.1, A1SS_RS04050, A1SS_RS21610, WP_001289179.1, WP_000799949.1, A1SS_RS13190, WP_001094473.1, A1SS_RS17405, WP_001557657.1, A1SS_RS03075, WP_000187876.1, A1SS_RS11260, A1SS_RS15045, WP_001557654.1, A1SS_RS00245, A1SS_RS22180, A1SS_RS07880, A1SS_RS07945, WP_001173653.1, A1SS_RS16490, WP_000808349.1, A1SS_RS18515, WP_001557581.1, WP_001296288.1, A1SS_RS17760, A1SS_RS0124695, A1SS_RS19265, A1SS_RS08670, WP_000224573.1, WP_001296289.1, WP_000002907.1, A1SS_RS22840